Organism: Mus musculus
Category: Metabolic
Propagated by homology from PW016055

Steps
1. PC(16:1(9Z)/20:0) + L-Serine => Choline + PS(16:1(9Z)/20:0); catalyst: Phosphatidylserine synthase 1 (Ptdss1); EC 2.7.8.-
2. Transport: PS(16:1(9Z)/20:0) [Endoplasmic Reticulum Membrane] => PS(16:1(9Z)/20:0) [Mitochondrial Inner Membrane]
3. PS(16:1(9Z)/20:0) => PE(16:1(9Z)/20:0) + Carbon dioxide; catalyst: Phosphatidylserine decarboxylase proenzyme, mitochondrial (Pisd)
4. Transport: PE(16:1(9Z)/20:0) [Endoplasmic Reticulum Membrane] => PE(16:1(9Z)/20:0) [Mitochondrial Inner Membrane]
5. Ethanolamine + Adenosine triphosphate => Adenosine diphosphate + Hydrogen Ion + O-Phosphoethanolamine; catalyst: Choline kinase alpha (Chka); EC 2.7.1.82
6. Cytidine triphosphate + O-Phosphoethanolamine => CDP-Ethanolamine + Pyrophosphate; catalyst: Ethanolamine-phosphate cytidylyltransferase (Pcyt2); EC 2.7.7.14
7. CDP-Ethanolamine + DG(16:1(9Z)/20:0/0:0) => Cytidine monophosphate + PE(16:1(9Z)/20:0); catalyst: Choline/ethanolaminephosphotransferase 1 (Cept1)

Linked pathways
Phosphatidylcholine Biosynthesis via PC(16:1(9Z)/20:0)

Proteins
Phosphatidylserine synthase 1 (Ptdss1, Q99LH2); Ethanolamine-phosphate cytidylyltransferase (Pcyt2, Q922E4); Choline kinase alpha (Chka, O54804); Choline/ethanolaminephosphotransferase 1 (Cept1, Q8BGS7); Phosphatidylserine decarboxylase proenzyme, mitochondrial (Pisd, Q8BSF4)

Metabolites
Adenosine diphosphate; Adenosine triphosphate; CDP-Ethanolamine; Carbon dioxide; Choline; Cytidine monophosphate; Cytidine triphosphate; DG(16:1(9Z)/20:0/0:0); Ethanolamine; Hydrogen Ion; L-Serine; O-Phosphoethanolamine; PC(16:1(9Z)/20:0); PE(16:1(9Z)/20:0); PS(16:1(9Z)/20:0); Pyrophosphate

Summary
Phosphatidylethanolamines (PE) are a class of phospholipids that incorporate a phosphoric acid headgroup into a diacylglycerol backbone. They are the second most abundant phospholipid in eukaryotic cell membranes, and contrary to phosphatidylcholine, it is concentrated with phosphatidylserine in the cell membrane's inner leaflet. In the visualization, all enzymes that are dark green in colour are membrane-localized. The first pathway synthesizes phosphatidylethanolamine from ethanolamine via the Kennedy pathway. First, the cytosol-localized enzyme choline/ethanolamine kinase catalyzes the conversion of choline into phosphocholine. Second, choline-phosphate cytidylyltransferase, localized to the endoplasmic reticulum membrane, catalyzes the conversion of phosphocholine to CDP-choline. Last, choline/ethanolaminephosphotransferase catalyzes phosphatidylcholine biosynthesis from CDP-choline. It requires either magnesium or manganese ions as cofactors. Phosphatidylethanolamine is also synthesized from phosphatidylserine at the mitochondrial inner membrane by phosphatidylserine decarboxylase. Phosphatidylserine, itself, is synthesized using a base-exchange reaction with phosphatidylcholine. This reaction is catalyzed by phosphatidylserine synthase which is located in the endoplasmic reticulum membrane.

Pathway: Phosphatidylethanolamine Biosynthesis PE(16:1(9Z)/20:0) (SMP0071403, PW072419)